AGORA2 Streptococcus oralis Uo5: NAD metabolism
Organism: Streptococcus oralis Uo5
12 reactions and 12 genes.

- ATP + NAD+ → ADP + H+ + NADP+ in the cytosol. NAD Kinase (EC 2.7.1.23), encoded by g.3717.peg.1417.
- dTTP + NAD+ → dTDP + H+ + NADP+ in the cytosol. NAD kinase (dTTP) (EC 2.7.1.23), encoded by g.3717.peg.1417.
- ATP + H+ + NMN → NAD+ + Diphosphate in the cytosol. nicotinamide-nucleotide adenylyltransferase (EC 2.7.7.1, 2.7.7.18), encoded by (g.3717.peg.177 or g.3717.peg.63) or g.3717.peg.888.
- ADP + H+ + NMN → ATP + N-Ribosylnicotinamide in the cytosol. NMN phosphatase (EC 3.1.3.2), encoded by (g.3717.peg.63 or g.3717.peg.177) or g.3717.peg.1123.
- phosphate + N-Ribosylnicotinamide ⇌ H+ + Nicotinamide + alpha-D-Ribose 1-phosphate in the cytosol. Purine-Nucleoside Phosphorylase (EC 2.4.2.-, 2.4.2.1), encoded by (g.3717.peg.46 or g.3717.peg.788) or g.3717.peg.788.
- H2O + Nicotinamide → Nicotinate + Ammonium in the cytosol. nicotinamidase (EC 3.5.1.19), encoded by g.3717.peg.132.
- H+ + Nicotinate + 5-Phospho-alpha-D-ribose 1-diphosphate → Nicotinate D-ribonucleotide + Diphosphate in the cytosol. NAPRTase (EC 2.4.2.11), encoded by g.3717.peg.1790.
- ATP + H+ + Nicotinate D-ribonucleotide → Deamino-NAD+ + Diphosphate in the cytosol. Nicotinate-Nucleotide Adenylyltransferase (EC 2.7.7.1, 2.7.7.18), encoded by 927666.3.1439.peg.
- ATP + Deamino-NAD+ + Ammonium → AMP + H+ + NAD+ + Diphosphate in the cytosol. NAD synthase (nh3) (EC 6.3.1.5, 6.3.5.1), encoded by 927666.3.602.peg.
- 5,6-Dimethylbenzimidazole + Nicotinate D-ribonucleotide → N1-(5-Phospho-alpha-D-ribosyl)-5,6-dimethylbenzimidazole + H+ + Nicotinate in the cytosol. Nicotinate-nucleotide dimethylbenzimidazole phosphoribosyltransferase (EC 2.4.2.21), no gene assigned.
- H+ + Nicotinate + alpha-D-Ribose 1-phosphate ⇌ Nicotinate D-ribonucleoside + phosphate in the cytosol. nucleotide phosphatase (EC 2.4.2.1), encoded by g.3717.peg.46 or g.3717.peg.788.
- H2O + Nicotinate D-ribonucleotide → Nicotinate D-ribonucleoside + phosphate in the cytosol. Nicotinate D-Ribonucleotide Phosphohydrolase (EC 3.1.3.-, 3.1.3.5), encoded by g.3717.peg.826.